One subsystem of Escherichia_45 (cgj-tang/MAMBO_MCMC_run), a genome-scale metabolic model of Escherichia coli O55:H7 str. CB9615: 14 reactions and 12 genes.
The model file names no subsystems; reactions are grouped by the subsystem or pathway that their identifiers have in BiGG, VMH, KEGG or MetaCyc, so a group may be only a fragment of its pathway.

- 2-Oxoglutarate + L-histidinol-phosphate <=> L-Glutamate + imidazole acetol-phosphate in the cytosol_0. 5-Amino-2-oxopentanoate:2-oxoglutarate aminotransferase (EC 2.6.1.9), encoded by unknown gene and (fig|701177.3.peg.2561).
- L-Glutamate + Formamide => H2O + N-Formimino-L-glutamate in the cytosol_0. N-Formimino-L-glutamate formiminohydrolase (EC 3.5.3.8), encoded by fig|701177.3.peg.4823.
- L-Glutamate + 5-Formiminotetrahydrofolate <=> Tetrahydrofolate + N-Formimino-L-glutamate in the cytosol_0. 5-Formiminotetrahydrofolate:L-glutamate N-formiminotransferase (EC 2.1.2.5), encoded by fig|701177.3.peg.4018.
- ATP + PRPP => PPi + H+ + Phosphoribosyl-ATP in the cytosol_0. 1 5 phospho D ribosyl ATP diphosphate phospho alpha D ribosyl transferase (EC 2.4.2.17), encoded by fig|701177.3.peg.2559.
- H2O + Phosphoribosyl-ATP => PPi + 2 H+ + Phosphoribosyl-AMP in the cytosol_0. Phosphoribosyl-ATP pyrophosphohydrolase (EC 3.6.1.31), encoded by (fig|701177.3.peg.2566) and (fig|701177.3.peg.2566).
- H2O + Phosphoribosyl-AMP <=> phosphoribosylformiminoaicar-phosphate in the cytosol_0. 1-(5-phospho-D-ribosyl)-AMP 1,6-hydrolase (EC 3.5.4.19), encoded by (fig|701177.3.peg.2566) and (fig|701177.3.peg.2566).
- H+ + phosphoribosylformiminoaicar-phosphate <=> phosphoribulosylformimino-AICAR-phosphate in the cytosol_0. N 5 Phospho D ribosylformimino 5 amino 1 5 phospho D ribosyl 4 imidazolecarboxamide ketol isomerase (EC 5.3.1.16), encoded by fig|701177.3.peg.2564.
- L-Glutamine + phosphoribulosylformimino-AICAR-phosphate => L-Glutamate + 2 H+ + D-erythro-imidazol-glycerol-phosphate + AICAR in the cytosol_0. Imidazole-glycerol-3-phosphate synthase (EC 2.4.2.-, 4.1.3.-, 4.3.2.10), encoded by (fig|701177.3.peg.2563) and (fig|701177.3.peg.2565).
- D-erythro-imidazol-glycerol-phosphate => H2O + imidazole acetol-phosphate in the cytosol_0. D-erythro-1-(Imidazol-4-yl)glycerol 3-phosphate hydro-lyase (EC 4.2.1.19), encoded by fig|701177.3.peg.2562.
- H2O + L-histidinol-phosphate => Phosphate + L-Histidinol in the cytosol_0. L-Histidinol-phosphate phosphohydrolase (EC 3.1.3.15), encoded by fig|701177.3.peg.2562.
- NAD + L-Histidinol <=> NADH + H+ + L-Histidinal in the cytosol_0. L-Histidinol:NAD+ oxidoreductase (EC 1.1.1.23), encoded by (fig|701177.3.peg.2560) or (fig|701177.3.peg.2560).
- H2O + NAD + L-Histidinal => NADH + 2 H+ + L-Histidine in the cytosol_0. L-Histidinal:NAD+ oxidoreductase (EC 1.1.1.23), encoded by (fig|701177.3.peg.2560) or (fig|701177.3.peg.2560).
- H+ + L-Histidine <=> CO2 + Histamine in the cytosol_0. L histidine carboxy lyase histamine forming (EC 4.1.1.22, 4.1.1.28), encoded by fig|701177.3.peg.4777.
- H2O + N-Formyl-L-aspartate <=> L-Aspartate + Formate in the cytosol_0. N-Formyl-L-aspartate amidohydrolase (EC 3.5.1.15, 3.5.1.8), encoded by fig|701177.3.peg.2218.

Genes: fig|701177.3.peg.2561, fig|701177.3.peg.2559, fig|701177.3.peg.2562, fig|701177.3.peg.2560, fig|701177.3.peg.2566, fig|701177.3.peg.2564, fig|701177.3.peg.2218, fig|701177.3.peg.2563, fig|701177.3.peg.2565, fig|701177.3.peg.4823, fig|701177.3.peg.4777, fig|701177.3.peg.4018

Subsystem: Histidine metabolism